iMM_madrid (HelikarLab/COMO): Alanine and aspartate metabolism
Organism: Mus musculus
13 reactions and 14 genes.

1. Alanine---glyoxylate aminotransferase (AGTim), EC 2.6.1.44
   L-Alanine + Glyoxylate → Pyruvate + Glycine  (mitochondrion)
   Genes: Agxt2 or Etnppl

2. Alanine---glyoxylate aminotransferase, glyoxysome (AGTix), EC 2.6.1.44
   L-Alanine + Glyoxylate → Glycine + Pyruvate  (peroxisome)
   Genes: Agxt

3. L-asparaginase (mitochondrial) (ASNNm), EC 3.5.1.1, 3.5.1.38, 3.5.5.4
   H2O + L-Asparagine → L-Aspartate + Ammonium  (mitochondrion)
   Genes: Asrgl1

4. Aspartate N-acetyltransferase, mitochondrial (ASPNATm), EC 2.3.1.17
   L-Aspartate + Acetyl Coenzyme A → H+ + CoA + N-Acetyl-L-Aspartate  (mitochondrion)

5. Aspartate transaminase (ASPTAm), EC 2.6.1.1
   2-Oxoglutarate + L-Aspartate ⇌ L-Glutamate + Oxaloacetate  (mitochondrion)
   Genes: Got2

6. D-aspartate oxidase, peroxisomal (DASPO1p), EC 1.4.3.1, 1.4.3.15
   Oxygen + H2O + D-Aspartate → Hydrogen Peroxide + Ammonium + Oxaloacetate  (peroxisome)
   Genes: Ddo

7. N-Acetyl-L-aspartate amidohydrolase (NACASPAH), EC 3.5.1.14, 3.5.1.15
   H2O + N-Acetyl-L-Aspartate → L-Aspartate + Acetate  (cytosol)
   Genes: Aspa or Acy3

8. Argininosuccinate synthase (ARGSS), EC 6.3.4.5
   ATP + L-Aspartate + L-Citrulline → H+ + AMP + Diphosphate + L-Arginosuccinic Acid  (cytosol)
   Genes: Ass1

9. Argininosuccinate lyase (ARGSL), EC 4.3.2.1
   L-Arginosuccinic Acid ⇌ Fumarate + L-Arginine  (cytosol)
   Genes: Asl

10. Asparagine synthase (glutamine-hydrolysing) (ASNS1), EC 6.3.5.4
   H2O + ATP + L-Aspartate + L-Glutamine → H+ + L-Glutamate + AMP + Diphosphate + L-Asparagine  (cytosol)
   Genes: Asns

11. L-asparaginase (ASNN), EC 3.5.1.1, 3.5.1.38, 3.5.5.4
   H2O + L-Asparagine → Ammonium + L-Aspartate  (cytosol)
   Genes: Aspg

12. Aspartate transaminase (ASPTA), EC 2.6.1.1
   2-Oxoglutarate + L-Aspartate ⇌ L-Glutamate + Oxaloacetate  (cytosol)
   Genes: Got1

13. Alanine racemase (ALAR), EC 5.1.1.1
   L-Alanine ⇌ D-Alanine  (cytosol)
   Genes: Plpbp

Genes: Agxt2, Etnppl, Agxt, Ass1, Asrgl1, Asns, Got2, Ddo, Aspa, Acy3, Plpbp, Got1, Aspg, Asl